A KEGG organism pathway
Organism: Oceanidesulfovibrio marinus (Prokaryotes > Bacteria > Thermodesulfobacteriota > Oceanidesulfovibrio)
Projected from a reference pathway through KEGG orthologs, so not all of it need apply to this organism.

Reactions
  Nitrogen => Ammonia. 16 ATP + Nitrogen + 8 Reduced ferredoxin + 8 H+ + 16 H2O <=> 16 Orthophosphate + 16 ADP + 8 Oxidized ferredoxin + 2 Ammonia + Hydrogen (R05185, EC 1.18.6.1). Catalysed by nitrogenase molybdenum-iron protein alpha chain: nifD (E8L03_14805); nitrogenase iron protein NifH: nifH (E8L03_14790); nitrogenase molybdenum-iron protein beta chain: nifK (E8L03_14810).
  Hydroxylamine => Nitrite. Hydroxylamine + H2O + 4 Ferricytochrome c <=> Nitrite + 4 Ferrocytochrome c + 5 H+ (R10164, EC 1.7.2.6). Catalysed by hydroxylamine dehydrogenase: E8L03_02115, E8L03_18435, E8L03_19655.

Name of this pathway: Nitrogen cycle - Oceanidesulfovibrio marinus
KEGG pathway dms01310
Class: Pathway map

This map is essentially the same as map00910 Nitrogen metabolism, but an emphasis here is how chemical compounds are transformed as a biogeochemical cycle and how different microorganisms are involved in specific transformation processes represented by KEGG module M numbers. They include: nitrogen fixation of converting atmospheric nitrogen to ammonia by diazotrophs, such as Rhizobium and Klebsiella, nitrification or oxidation of ammonia to nitrite and nitrate by denitrifying bacteria, such as Nitrosospira, denitrification or reduction of nitrate ultimately to molecular nitrogen by denitrifying bacteria, such as Pseudomonas, dissimilatory nitrate reduction from nitrate to ammonia by many bacteria including Enterobacteria, and annamox or anaerobic ammonium oxidation for conversion of nitrite and ammonium ion directly to molecular nitrogen by certain Planctomycetota. In the nitrogen cycle, eukaryotes are involved only in the energy-consuming assimilatory nitrate reduction. More details of organism groups responsible for each transformation step can be viewed from Taxonomy mapping.

Modules complete in this genome
  Nitrogen fixation, nitrogen => ammonia (M00175)
